KBase model GCF_000024325.1: Glycerophospholipid metabolism
Organism: Desulfohalobium retbaense DSM 5692
55 reactions and 13 genes.
The model file names no subsystems; reactions are grouped by the subsystem or pathway that their identifiers have in BiGG, VMH, KEGG or MetaCyc, so a group may be only a fragment of its pathway.

- H2O + Glycerophosphoglycerol → H+ + Glycerol-3-phosphate + Glycerol in the cytosol. Glycerophosphodiester phosphodiesterase (Glycerophosphoglycerol) (EC 3.1.4.46), encoded by DRET_RS08255.
- NADP + Glycerol-3-phosphate ⇌ NADPH + H+ + Glycerone-phosphate in the cytosol. sn-Glycerol-3-phosphate:NADP+ 2-oxidoreductase (EC 1.1.1.94), encoded by DRET_RS12125.
- NAD + Glycerol-3-phosphate ⇌ NADH + H+ + Glycerone-phosphate in the cytosol. sn-Glycerol-3-phosphate:NAD+ 2-oxidoreductase (EC 1.1.1.8, 1.1.1.94), encoded by DRET_RS12125.
- FAD + H+ + Glycerol-3-phosphate ⇌ Glycerone-phosphate + FADH2 in the cytosol. sn-Glycerol-3-phosphate:(acceptor) 2-oxidoreductase (EC 1.1.5.3, 1.1.99.5), encoded by DRET_RS10510 or DRET_RS10515.
- H+ + Glycerol-3-phosphate + Octadecanoyl-ACP → ACP + 1-octadecanoyl-sn-glycerol 3-phosphate in the cytosol. glycerol-3-phosphate acyltransferase (C18:0) (EC 2.3.1.15), encoded by DRET_RS11445 and DRET_RS07060.
- 2 H+ + Octadecanoyl-ACP + 1-octadecanoyl-sn-glycerol 3-phosphate → ACP + 1,2-dioctadecanoyl-sn-glycerol 3-phosphate in the cytosol. 1-octadecanoyl-sn-glycerol 3-phosphate O-acyltransferase (n-C18:0) (EC 2.3.1.51), encoded by DRET_RS09680 and DRET_RS06665.
- CTP + 1,2-dioctadecanoyl-sn-glycerol 3-phosphate ⇌ PPi + H+ + CDP-1,2-dioctadecanoylglycerol in the cytosol. CDP-diacylglycerol synthetase (n-C18:0) (EC 2.7.7.41), encoded by DRET_RS09720.
- L-Serine + CDP-1,2-dioctadecanoylglycerol → CMP + 2 H+ + phosphatidylserine dioctadecanoyl in the cytosol. Phosphatidylserine syntase (n-C18:0) (EC 2.7.8.8), encoded by DRET_RS07300.
- 2 H+ + phosphatidylserine dioctadecanoyl ⇌ CO2 + phosphatidylethanolamine dioctadecanoyl in the cytosol. Phosphatidylserine decarboxylase (n-C18:0) (EC 4.1.1.65), encoded by DRET_RS07305.
- Glycerol-3-phosphate + CDP-1,2-dioctadecanoylglycerol ⇌ CMP + Phosphatidylglycerophosphate dioctadecanoyl in the cytosol. Phosphatidylglycerol synthase (n-C18:0) (EC 2.7.8.5), encoded by DRET_RS09575.
- H2O + Phosphatidylglycerophosphate dioctadecanoyl → Phosphate + H+ + Phosphatidylglycerol dioctadecanoyl in the cytosol. phosphatidylglycerol phosphate phosphatase (n-C18:0) (EC 3.1.3.27), encoded by DRET_RS07865.
- Glycerol-3-phosphate + CDP-1,2-dihexadecanoylglycerol ⇌ CMP + Phosphatidylglycerophosphate dihexadecanoyl in the cytosol. Phosphatidylglycerol synthase (n-C16:0) (EC 2.7.8.5), encoded by DRET_RS09575.
- H2O + Phosphatidylglycerophosphate dihexadecanoyl → Phosphate + H+ + Phosphatidylglycerol dihexadecanoyl in the cytosol. phosphatidylglycerol phosphate phosphatase (n-C16:0) (EC 3.1.3.27), encoded by DRET_RS07865.
- Glycerol-3-phosphate + CDP-1,2-dioctadec-11-enoylglycerol ⇌ CMP + Phosphatidylglycerophosphate dioctadec-11-enoyl in the cytosol. Phosphatidylglycerol synthase (n-C18:1) (EC 2.7.8.5), encoded by DRET_RS09575.
- H2O + Phosphatidylglycerophosphate dioctadec-11-enoyl → Phosphate + H+ + Phosphatidylglycerol dioctadec-11-enoyl in the cytosol. phosphatidylglycerol phosphate phosphatase (n-C18:1) (EC 3.1.3.27), encoded by DRET_RS07865.
- Glycerol-3-phosphate + Dodecanoyl-ACP → ACP + 1-dodecanoyl-sn-glycerol 3-phosphate in the cytosol. glycerol-3-phosphate acyltransferase (C12:0) (EC 2.3.1.15), encoded by DRET_RS11445 and DRET_RS07060.
- H+ + Dodecanoyl-ACP + 1-dodecanoyl-sn-glycerol 3-phosphate → ACP + 1,2-didodecanoyl-sn-glycerol 3-phosphate in the cytosol. 1-tetradecanoyl-sn-glycerol 3-phosphate O-acyltransferase (n-C12:0) (EC 2.3.1.51), encoded by DRET_RS06665 and DRET_RS09680.
- CTP + 1,2-didodecanoyl-sn-glycerol 3-phosphate ⇌ PPi + H+ + CDP-1,2-didodecanoylglycerol in the cytosol. CDP-diacylglycerol synthetase (n-C12:0) (EC 2.7.7.41), encoded by DRET_RS09720.
- L-Serine + CDP-1,2-didodecanoylglycerol → CMP + 2 H+ + phosphatidylserine didodecanoyl in the cytosol. Phosphatidylserine syntase (n-C12:0) (EC 2.7.8.8), encoded by DRET_RS07300.
- 2 H+ + phosphatidylserine didodecanoyl ⇌ CO2 + phosphatidylethanolamine didodecanoyl in the cytosol. Phosphatidylserine decarboxylase (n-C12:0) (EC 4.1.1.65), encoded by DRET_RS07305.
- Glycerol-3-phosphate + CDP-1,2-didodecanoylglycerol ⇌ CMP + Phosphatidylglycerophosphate didodecanoyl in the cytosol. Phosphatidylglycerol synthase (n-C12:0) (EC 2.7.8.5), encoded by DRET_RS09575.
- H2O + Phosphatidylglycerophosphate didodecanoyl → Phosphate + H+ + Phosphatidylglycerol didodecanoyl in the cytosol. phosphatidylglycerol phosphate phosphatase (n-C14:0) (EC 3.1.3.27), encoded by DRET_RS07865.
- Glycerol-3-phosphate + Myristoyl-ACP → ACP + 1-tetradecanoyl-sn-glycerol 3-phosphate in the cytosol. glycerol-3-phosphate acyltransferase (C14:0) (EC 2.3.1.15), encoded by DRET_RS11445 and DRET_RS07060.
- H+ + Myristoyl-ACP + 1-tetradecanoyl-sn-glycerol 3-phosphate → ACP + 1,2-ditetradecanoyl-sn-glycerol 3-phosphate in the cytosol. 1-tetradecanoyl-sn-glycerol 3-phosphate O-acyltransferase (n-C14:0) (EC 2.3.1.51), encoded by DRET_RS06665 and DRET_RS09680.
- CTP + 1,2-ditetradecanoyl-sn-glycerol 3-phosphate ⇌ PPi + H+ + CDP-1,2-ditetradecanoylglycerol in the cytosol. CDP-diacylglycerol synthetase (n-C14:0) (EC 2.7.7.41), encoded by DRET_RS09720.
- L-Serine + CDP-1,2-ditetradecanoylglycerol → CMP + 2 H+ + phosphatidylserine ditetradecanoyl in the cytosol. Phosphatidylserine syntase (n-C14:0) (EC 2.7.8.8), encoded by DRET_RS07300.
- 2 H+ + phosphatidylserine ditetradecanoyl ⇌ CO2 + phosphatidylethanolamine ditetradecanoyl in the cytosol. Phosphatidylserine decarboxylase (n-C14:0) (EC 4.1.1.65), encoded by DRET_RS07305.
- Glycerol-3-phosphate + CDP-1,2-ditetradecanoylglycerol ⇌ CMP + Phosphatidylglycerophosphate ditetradecanoyl in the cytosol. Phosphatidylglycerol synthase (n-C14:0) (EC 2.7.8.5), encoded by DRET_RS09575.
- H2O + Phosphatidylglycerophosphate ditetradecanoyl → Phosphate + H+ + Phosphatidylglycerol ditetradecanoyl in the cytosol. phosphatidylglycerol phosphate phosphatase (n-C14:0) (EC 3.1.3.27), encoded by DRET_RS07865.
- 2 H+ + Glycerol-3-phosphate + Octadecenoyl-ACP → ACP + 1-octadec-11-enoyl-sn-glycerol 3-phosphate in the cytosol. glycerol-3-phosphate acyltransferase (C18:1) (EC 2.3.1.15), encoded by DRET_RS11445 and DRET_RS07060.
- H+ + Octadecenoyl-ACP + 1-octadec-11-enoyl-sn-glycerol 3-phosphate → ACP + 1,2-dioctadec-11-enoyl-sn-glycerol 3-phosphate in the cytosol. 1-octadec-7-enoyl-sn-glycerol 3-phosphate O-acyltransferase (n-C18:1) (EC 2.3.1.51), encoded by DRET_RS09680 and DRET_RS06665.
- CTP + 1,2-dioctadec-11-enoyl-sn-glycerol 3-phosphate ⇌ PPi + H+ + CDP-1,2-dioctadec-11-enoylglycerol in the cytosol. CDP-diacylglycerol synthetase (n-C18:1) (EC 2.7.7.41), encoded by DRET_RS09720.
- L-Serine + CDP-1,2-dioctadec-11-enoylglycerol → CMP + 2 H+ + phosphatidylserine dioctadec-11-enoyl in the cytosol. Phosphatidylserine syntase (n-C18:1) (EC 2.7.8.8), encoded by DRET_RS07300.
- 2 H+ + phosphatidylserine dioctadec-11-enoyl ⇌ CO2 + phosphatidylethanolamine dioctadec-11-enoyl in the cytosol. Phosphatidylserine decarboxylase (n-C18:1) (EC 4.1.1.65), encoded by DRET_RS07305.
- Glycerol-3-phosphate + CDP-1,2-ditetradec-7-enoylglycerol ⇌ CMP + Phosphatidylglycerophosphate ditetradec-7-enoyl in the cytosol. Phosphatidylglycerol synthase (n-C14:1) (EC 2.7.8.5), encoded by DRET_RS09575.
- H2O + Phosphatidylglycerophosphate ditetradec-7-enoyl → Phosphate + H+ + Phosphatidylglycerol ditetradec-7-enoyl in the cytosol. phosphatidylglycerol phosphate phosphatase (n-C14:1) (EC 3.1.3.27), encoded by DRET_RS07865.
- 2 H+ + Glycerol-3-phosphate + Tetradecenoyl-ACP → ACP + 1-tetradec-7-enoyl-sn-glycerol 3-phosphate in the cytosol. glycerol-3-phosphate acyltransferase (C14:1) (EC 2.3.1.15), encoded by DRET_RS11445 and DRET_RS07060.
- H+ + Tetradecenoyl-ACP + 1-tetradec-7-enoyl-sn-glycerol 3-phosphate → ACP + 1,2-ditetradec-7-enoyl-sn-glycerol 3-phosphate in the cytosol. 1-tetradec-7-enoyl-sn-glycerol 3-phosphate O-acyltransferase (n-C14:1) (EC 2.3.1.51), encoded by DRET_RS06665 and DRET_RS09680.
- CTP + 1,2-ditetradec-7-enoyl-sn-glycerol 3-phosphate ⇌ PPi + H+ + CDP-1,2-ditetradec-7-enoylglycerol in the cytosol. CDP-diacylglycerol synthetase (n-C14:1) (EC 2.7.7.41), encoded by DRET_RS09720.
- L-Serine + CDP-1,2-ditetradec-7-enoylglycerol → CMP + 2 H+ + phosphatidylserine ditetradec-7-enoyl in the cytosol. Phosphatidylserine syntase (n-C14:1) (EC 2.7.8.8), encoded by DRET_RS07300.
- 2 H+ + phosphatidylserine ditetradec-7-enoyl ⇌ CO2 + phosphatidylethanolamine ditetradec-7-enoyl in the cytosol. Phosphatidylserine decarboxylase (n-C14:1) (EC 4.1.1.65), encoded by DRET_RS07305.
- 2 H+ + Glycerol-3-phosphate + Hexadecenoyl-ACP → ACP + 1-hexadec-9-enoyl-sn-glycerol 3-phosphate in the cytosol. glycerol-3-phosphate acyltransferase (C16:1) (EC 2.3.1.15), encoded by DRET_RS11445 and DRET_RS07060.
- H+ + Hexadecenoyl-ACP + 1-hexadec-9-enoyl-sn-glycerol 3-phosphate → ACP + 1,2-dihexadec-9-enoyl-sn-glycerol 3-phosphate in the cytosol. 1-hexadec-7-enoyl-sn-glycerol 3-phosphate O-acyltransferase (n-C16:1) (EC 2.3.1.51), encoded by DRET_RS09680 and DRET_RS06665.
- CTP + 1,2-dihexadec-9-enoyl-sn-glycerol 3-phosphate ⇌ PPi + H+ + CDP-1,2-dihexadec-9-enoylglycerol in the cytosol. CDP-diacylglycerol synthetase (n-C16:1) (EC 2.7.7.41), encoded by DRET_RS09720.
- L-Serine + CDP-1,2-dihexadec-9-enoylglycerol → CMP + 2 H+ + phosphatidylserine dihexadec-9-enoyl in the cytosol. Phosphatidylserine syntase (n-C16:1) (EC 2.7.8.8), encoded by DRET_RS07300.
- 2 H+ + phosphatidylserine dihexadec-9-enoyl ⇌ CO2 + phosphatidylethanolamine dihexadec-9enoyl in the cytosol. Phosphatidylserine decarboxylase (n-C16:1) (EC 4.1.1.65), encoded by DRET_RS07305.
- Glycerol-3-phosphate + CDP-1,2-dihexadec-9-enoylglycerol ⇌ CMP + Phosphatidylglycerophosphate dihexadec-9-enoyl in the cytosol. Phosphatidylglycerol synthase (n-C16:1) (EC 2.7.8.5), encoded by DRET_RS09575.
- H2O + Phosphatidylglycerophosphate dihexadec-9-enoyl → Phosphate + H+ + Phosphatidylglycerol dihexadec-9-enoyl in the cytosol. phosphatidylglycerol phosphate phosphatase (n-C16:1) (EC 3.1.3.27), encoded by DRET_RS07865.
- 2 H+ + Glycerol-3-phosphate + Palmitoyl-ACP → ACP + 1-hexadecanoyl-sn-glycerol 3-phosphate in the cytosol. glycerol-3-phosphate acyltransferase (C16:0) (EC 2.3.1.15), encoded by DRET_RS11445 and DRET_RS07060.
- H+ + Palmitoyl-ACP + 1-hexadecanoyl-sn-glycerol 3-phosphate → ACP + 1,2-dihexadecanoyl-sn-glycerol 3-phosphate in the cytosol. 1-hexadecanoyl-sn-glycerol 3-phosphate O-acyltransferase (n-C16:0) (EC 2.3.1.51), encoded by DRET_RS06665 and DRET_RS09680.
- CTP + 1,2-dihexadecanoyl-sn-glycerol 3-phosphate ⇌ PPi + H+ + CDP-1,2-dihexadecanoylglycerol in the cytosol. CDP-diacylglycerol synthetase (n-C16:0) (EC 2.7.7.41), encoded by DRET_RS09720.
- L-Serine + CDP-1,2-dihexadecanoylglycerol → CMP + 2 H+ + phosphatidylserine dihexadecanoyl in the cytosol. Phosphatidylserine syntase (n-C16:0) (EC 2.7.8.8), encoded by DRET_RS07300.
- 2 H+ + phosphatidylserine dihexadecanoyl ⇌ CO2 + phosphatidylethanolamine dihexadecanoyl in the cytosol. Phosphatidylserine decarboxylase (n-C16:0) (EC 4.1.1.65), encoded by DRET_RS07305.
- H2O + Glycerophosphocholine → H+ + Glycerol-3-phosphate + Choline in the cytosol. sn-Glycero-3-phosphocholine glycerophosphohydrolase (EC 3.1.4.2, 3.1.4.46), encoded by DRET_RS08255.
- H2O + Glycerophosphoethanolamine → H+ + Glycerol-3-phosphate + Aminoethanol in the cytosol. sn-Glycero-3-phosphoethanolamine glycerophosphohydrolase (EC 3.1.4.2, 3.1.4.46), encoded by DRET_RS08255.

Genes: DRET_RS06665, DRET_RS09680, DRET_RS09720, DRET_RS07300, DRET_RS08255, DRET_RS07305, DRET_RS07865, DRET_RS12125, DRET_RS11445, DRET_RS07060, DRET_RS09575, DRET_RS10510, DRET_RS10515